O-glycan degradation in Streptococcus anginosus SK1138
Subsystem of AGORA2 Streptococcus anginosus SK1138, a genome-scale metabolic model of Streptococcus anginosus SK1138, version 2.01. It holds 5 reactions and 3 genes.

- CMP-N-acetyl-beta-neuraminate(2-) + ganglioside GM1 <=> CMP + GD1b + H+ in the cytosol. GD1b synthase, encoded by HMPREF1126_RS04725.
- N-Acetyl-D-galactosaminyl-1,4-beta-N-acetylneuraminyl-2,3-alpha-D- galactosyl-1,4-beta-D-glucosylceramide + CMP-N-acetyl-beta-neuraminate(2-) <=> CMP + GD2 + H+ in the cytosol. GD2 synthase, encoded by HMPREF1126_RS04725.
- CMP-N-acetyl-beta-neuraminate(2-) + GT1a <=> CMP + GQ1 + H+ in the cytosol. GQ1 synthase, encoded by HMPREF1126_RS04725.
- CMP-N-acetyl-beta-neuraminate(2-) + N-acetylneuraminosyl-D-galactosyl-N-acetyl-D-galactosaminyl-(N-acetylneuraminosyl)-D-galactosyl-D-glucosylceramide dianion <=> CMP + GT1b + H+ in the cytosol. GT1b synthase, encoded by HMPREF1126_RS04725.
- GT1b + H2O => N-acetylneuraminate + GD1b in the cytosol. Sialidase, Cytosol (Neu2), encoded by HMPREF1126_RS00880 or HMPREF1126_RS01540. MetaNetX MNXR85310.

Genes: HMPREF1126_RS04725, HMPREF1126_RS00880, HMPREF1126_RS01540